One subsystem of Lactobacillus murinus DSM 20452 = NBRC 14221 (Tjmoutinho/Lactobacillus), a genome-scale metabolic model of Ligilactobacillus murinus DSM 20452 = NBRC 14221: 7 reactions and 4 genes.
The model file names no subsystems; reactions are grouped by the subsystem or pathway that their identifiers have in BiGG, VMH, KEGG or MetaCyc, so a group may be only a fragment of its pathway.

1. N6-Acetyl-LL-2,6-diaminoheptanedioate amidohydrolase, EC 3.5.1.47
   H2O + N-acetyl-LL-2,6-diaminopimelate <=> Acetate + LL-2,6-Diaminopimelate  (cytosol)
   Genes: 1423772_._3_._peg_._1451

2. LL-2,6-Diaminoheptanedioate 2-epimerase, EC 5.1.1.7
   LL-2,6-Diaminopimelate <=> meso-2,6-Diaminopimelate  (cytosol)
   Genes: 1423772_._3_._peg_._1454

3. meso-2,6-diaminoheptanedioate carboxy-lyase (L-lysine-forming), EC 4.1.1.20
   H+ + meso-2,6-Diaminopimelate <=> CO2 + L-Lysine  (cytosol)
   Genes: 1423772_._3_._peg_._1453

4. UDP-N-acetylmuramoyl-L-alanyl-D-glutamate:(L)-meso-2,6-diaminoheptanedioate gamma-ligase (ADP-forming), EC 6.3.2.13
   ATP + meso-2,6-Diaminopimelate + UDP-N-acetylmuramoyl-L-alanyl-D-glutamate => ADP + Phosphate + H+ + UDP-N-acetylmuramoyl-L-alanyl-D-gamma-glutamyl-meso-2-6-diaminopimelate  (cytosol)

5. UDP-N-acetylmuramoyl-L-alanyl-D-glutamyl-meso-2,6-diaminoheptanedioate:D-alanyl-D-alanine ligase(ADP-forming), EC 6.3.2.10, 6.3.2.15
   ATP + Ala-Ala + UDP-N-acetylmuramoyl-L-alanyl-D-gamma-glutamyl-meso-2-6-diaminopimelate => ADP + Phosphate + H+ + UDP-N-acetylmuramoyl-L-alanyl-D-glutamyl-6-carboxy-L-lysyl-D-alanyl- D-alanine  (cytosol)

6. rxn03012, EC 3.5.99.-
   L-2-Amino-6-oxopimelate => H2O + H+ + tetrahydrodipicolinate  (cytosol)

7. Acetyl-CoA:L-2,3,4,5-tetrahydrodipicolinate N2-acetyltransferase, EC 2.3.1.89
   H2O + Acetyl-CoA + tetrahydrodipicolinate <=> CoA + L-2-Acetamido-6-oxopimelate  (cytosol)
   Genes: 1423772_._3_._peg_._1452

Subsystem: Lysine biosynthesis